Biosynthesis of unsaturated fatty acids in Leptothrix cholodnii (strain ATCC 51168 / LMG 8142 / SP-6)
Subsystem of Path2Models BMID000000140381, a genome-scale metabolic model of Leptothrix cholodnii (strain ATCC 51168 / LMG 8142 / SP-6). It holds 11 reactions and 15 genes.
The model assigns no subsystems; reactions are grouped by the KEGG pathway of their KEGG reaction, so a group may be only a fragment of its pathway. Arrows are two-way because the pipeline did not curate directions.

1. R07765, EC 1.3.1.93
   H(+) + NADH(2-) + (2E)-Octadecenoyl-[acp] <=> Octadecanoyl-[acyl-carrier protein] + NAD(+)  (intracellular)
   Genes: Lcho_1698 or Lcho_2795

2. Acyl-[acyl-carrier-protein],hydrogen-donor:oxygen oxidoreductase, EC 1.14.19.2
   Oleoyl-[acyl-carrier protein] + 2 H2O + an oxidized electron acceptor <=> Octadecanoyl-[acyl-carrier protein] + AH2 + dioxygen  (intracellular)
   Genes: Lcho_0742

3. steroyl-CoA,hydrogen-donor:oxygen oxidoreductase, EC 1.14.19.1
   2 H(+) + 2 ferrocytochrome b5 + stearoyl-CoA(4-) + dioxygen <=> 2 ferricytochrome b5 + 2 H2O + oleoyl-CoA(4-)  (intracellular)
   Genes: Lcho_0742 or MetaCyc_GHYL_750_MONOMER or MetaCyc_GHYL_887_MONOMER or MetaCyc_GHYL_3351_MONOMER

4. Oleoyl-CoA hydrolase, EC 3.1.2.-, 3.1.2.2, 3.1.2.20
   H2O + oleoyl-CoA(4-) <=> H(+) + CoA + oleate  (intracellular)
   Genes: Lcho_1901

5. R07764, EC 4.2.1.134
   H2O + (2E)-Octadecenoyl-[acp] <=> 3-Hydroxyoctadecanoyl-[acp]  (intracellular)
   Genes: Lcho_2839

6. R07763, EC 1.1.1.100
   H(+) + 3-Oxostearoyl-[acp] + NADPH <=> 3-Hydroxyoctadecanoyl-[acp] + NADP(+)  (intracellular)
   Genes: Lcho_0609 or Lcho_1226 or Lcho_3979

7. R07759, EC 1.1.1.-, 1.1.1.211, 1.1.1.330
   H(+) + 3-oxooctadecanoyl-CoA(4-) + NADPH <=> 3-hydroxyoctadecanoyl-CoA(4-) + NADP(+)  (intracellular)
   Genes: Lcho_0609 or Lcho_1226 or Lcho_3979

8. R07760, EC 4.2.1.-, 4.2.1.134, 4.2.1.17, 4.2.1.74
   H2O + trans-2-octadecenoyl-CoA(4-) <=> 3-hydroxyoctadecanoyl-CoA(4-)  (intracellular)

9. R07762, EC 2.3.1.179, 2.3.1.199, 2.3.1.41
   CO(2) + 3-Oxostearoyl-[acp] + holo-[acyl-carrier protein] <=> carboxyacetyl-[acyl-carrier protein] + palmitoyl-[acyl-carrier protein]  (intracellular)
   Genes: Lcho_0607

10. Palmitoyl-CoA hydrolase, EC 3.1.2.2, 3.1.2.22
   H2O + palmitoyl-CoA <=> H(+) + palmitate + CoA  (intracellular)
   Genes: Lcho_4027 or Lcho_1901 or Lcho_0424 or Lcho_3434

11. Stearoyl-CoA hydrolase, EC 3.1.2.2, 3.1.2.20
   H2O + stearoyl-CoA(4-) <=> H(+) + CoA + stearate  (intracellular)
   Genes: Lcho_1901

Genes: Lcho_1698, Lcho_2795, Lcho_2839, Lcho_0607, Lcho_0609, Lcho_1226, Lcho_3979, Lcho_4027, Lcho_1901, Lcho_0424, Lcho_3434, Lcho_0742, MetaCyc_GHYL_750_MONOMER, MetaCyc_GHYL_887_MONOMER, MetaCyc_GHYL_3351_MONOMER